A KEGG organism pathway
Organism: Pseudomonas tensinigenes (Prokaryotes > Bacteria > other Gammaproteobacteria > Pseudomonas)
The steps and any description are KEGG's general ones. This genome's genes are matched to them by orthology.

## Reaction sequence 1
1) Acetyl-[acyl-carrier protein] + Malonyl-[acyl-carrier protein] => Acetoacetyl-[acp]. Acetyl-[acyl-carrier protein] + Malonyl-[acyl-carrier protein] <=> Acetoacetyl-[acp] + CO2 + Acyl-carrier protein (R04355, EC 2.3.1.179, 2.3.1.41). Catalysed by 3-oxoacyl-[acyl-carrier-protein] synthase I: HU718_003150, fabB (HU718_022670); 3-oxoacyl-[acyl-carrier-protein] synthase II: HU718_003135, HU718_004570, fabF (HU718_021785), fabF (HU718_022350).
2) Acetoacetyl-[acp] => (3R)-3-Hydroxybutanoyl-[acyl-carrier protein]. (3R)-3-Hydroxybutanoyl-[acyl-carrier protein] + NADP+ <=> Acetoacetyl-[acp] + NADPH + H+ (R04533, EC 1.1.1.100). Catalysed by 3-oxoacyl-[acyl-carrier protein] reductase: HU718_003140, HU718_004330, HU718_004585, HU718_010040, HU718_015505, fabG (HU718_022360), HU718_024325.
3) (3R)-3-Hydroxybutanoyl-[acyl-carrier protein] => But-2-enoyl-[acyl-carrier protein]. (3R)-3-Hydroxybutanoyl-[acyl-carrier protein] <=> But-2-enoyl-[acyl-carrier protein] + H2O (R04428, EC 4.2.1.59). Catalysed by 3-hydroxyacyl-[acyl-carrier protein] dehydratase / trans-2-decenoyl-[acyl-carrier protein] isomerase: fabA (HU718_022665); 3-hydroxyacyl-[acyl-carrier-protein] dehydratase: fabZ (HU718_006680).
4) But-2-enoyl-[acyl-carrier protein] => Butyryl-[acp]. Butyryl-[acp] + NAD+ <=> But-2-enoyl-[acyl-carrier protein] + NADH + H+ (R04429, EC 1.3.1.9). Catalysed by enoyl-[acyl-carrier protein] reductase I: HU718_018130. Alternatively: Butyryl-[acp] + NADP+ <=> But-2-enoyl-[acyl-carrier protein] + NADPH + H+ (R04430, EC 1.3.1.10). Catalysed by enoyl-[acyl-carrier protein] reductase I: HU718_018130.
5) Butyryl-[acp] + Malonyl-[acyl-carrier protein] => 3-Oxohexanoyl-[acp]. Butyryl-[acp] + Malonyl-[acyl-carrier protein] <=> 3-Oxohexanoyl-[acp] + CO2 + Acyl-carrier protein (R04952, EC 2.3.1.179, 2.3.1.41). Catalysed by 3-oxoacyl-[acyl-carrier-protein] synthase I: HU718_003150, fabB; 3-oxoacyl-[acyl-carrier-protein] synthase II: HU718_003135, HU718_004570, fabF.
6) 3-Oxohexanoyl-[acp] => (3R)-3-Hydroxyhexanoyl-[acyl-carrier protein]. (3R)-3-Hydroxyhexanoyl-[acyl-carrier protein] + NADP+ <=> 3-Oxohexanoyl-[acp] + NADPH + H+ (R04953, EC 1.1.1.100). Catalysed by 3-oxoacyl-[acyl-carrier protein] reductase: HU718_003140, HU718_004330, HU718_004585, HU718_010040, HU718_015505, fabG, HU718_024325.
7) (3R)-3-Hydroxyhexanoyl-[acyl-carrier protein] => trans-Hex-2-enoyl-[acp]. (3R)-3-Hydroxyhexanoyl-[acyl-carrier protein] <=> trans-Hex-2-enoyl-[acp] + H2O (R04954, EC 4.2.1.59). Catalysed by 3-hydroxyacyl-[acyl-carrier protein] dehydratase / trans-2-decenoyl-[acyl-carrier protein] isomerase: fabA; 3-hydroxyacyl-[acyl-carrier-protein] dehydratase: fabZ.
8) trans-Hex-2-enoyl-[acp] => Hexanoyl-[acp]. Hexanoyl-[acp] + NAD+ <=> trans-Hex-2-enoyl-[acp] + NADH + H+ (R04955, EC 1.3.1.9). Catalysed by enoyl-[acyl-carrier protein] reductase I: HU718_018130. Alternatively: Hexanoyl-[acp] + NADP+ <=> trans-Hex-2-enoyl-[acp] + NADPH + H+ (R04956, EC 1.3.1.10). Catalysed by enoyl-[acyl-carrier protein] reductase I: HU718_018130.
9) Hexanoyl-[acp] + Malonyl-[acyl-carrier protein] => 3-Oxooctanoyl-[acp]. Hexanoyl-[acp] + Malonyl-[acyl-carrier protein] <=> 3-Oxooctanoyl-[acp] + CO2 + Acyl-carrier protein (R04957, EC 2.3.1.179, 2.3.1.41). Catalysed by 3-oxoacyl-[acyl-carrier-protein] synthase I: HU718_003150, fabB; 3-oxoacyl-[acyl-carrier-protein] synthase II: HU718_003135, HU718_004570, fabF.
10) 3-Oxooctanoyl-[acp] => (3R)-3-Hydroxyoctanoyl-[acyl-carrier protein]. (3R)-3-Hydroxyoctanoyl-[acyl-carrier protein] + NADP+ <=> 3-Oxooctanoyl-[acp] + NADPH + H+ (R04536, EC 1.1.1.100). Catalysed by 3-oxoacyl-[acyl-carrier protein] reductase: HU718_003140, HU718_004330, HU718_004585, HU718_010040, HU718_015505, fabG, HU718_024325.
11) (3R)-3-Hydroxyoctanoyl-[acyl-carrier protein] => trans-Oct-2-enoyl-[acp]. (3R)-3-Hydroxyoctanoyl-[acyl-carrier protein] <=> trans-Oct-2-enoyl-[acp] + H2O (R04537, EC 4.2.1.59). Catalysed by 3-hydroxyacyl-[acyl-carrier protein] dehydratase / trans-2-decenoyl-[acyl-carrier protein] isomerase: fabA; 3-hydroxyacyl-[acyl-carrier-protein] dehydratase: fabZ.
12) trans-Oct-2-enoyl-[acp] => Octanoyl-[acp]. Octanoyl-[acp] + NAD+ <=> trans-Oct-2-enoyl-[acp] + NADH + H+ (R04958, EC 1.3.1.9). Catalysed by enoyl-[acyl-carrier protein] reductase I: HU718_018130. Alternatively: Octanoyl-[acp] + NADP+ <=> trans-Oct-2-enoyl-[acp] + NADPH + H+ (R04959, EC 1.3.1.10). Catalysed by enoyl-[acyl-carrier protein] reductase I: HU718_018130.
13) Octanoyl-[acp] + Malonyl-[acyl-carrier protein] => 3-Oxodecanoyl-[acp]. Octanoyl-[acp] + Malonyl-[acyl-carrier protein] <=> 3-Oxodecanoyl-[acp] + CO2 + Acyl-carrier protein (R04960, EC 2.3.1.179, 2.3.1.41). Catalysed by 3-oxoacyl-[acyl-carrier-protein] synthase I: HU718_003150, fabB; 3-oxoacyl-[acyl-carrier-protein] synthase II: HU718_003135, HU718_004570, fabF.
14) 3-Oxodecanoyl-[acp] => (3R)-3-Hydroxydecanoyl-[acyl-carrier protein]. (3R)-3-Hydroxydecanoyl-[acyl-carrier protein] + NADP+ <=> 3-Oxodecanoyl-[acp] + NADPH (R04534, EC 1.1.1.100). Catalysed by 3-oxoacyl-[acyl-carrier protein] reductase: HU718_003140, HU718_004330, HU718_004585, HU718_010040, HU718_015505, fabG, HU718_024325.
15) (3R)-3-Hydroxydecanoyl-[acyl-carrier protein] => trans-Dec-2-enoyl-[acp]. (3R)-3-Hydroxydecanoyl-[acyl-carrier protein] <=> trans-Dec-2-enoyl-[acp] + H2O (R04535, EC 4.2.1.59). Catalysed by 3-hydroxyacyl-[acyl-carrier protein] dehydratase / trans-2-decenoyl-[acyl-carrier protein] isomerase: fabA; 3-hydroxyacyl-[acyl-carrier-protein] dehydratase: fabZ.
16) trans-Dec-2-enoyl-[acp] => Decanoyl-[acp]. Decanoyl-[acp] + NAD+ <=> trans-Dec-2-enoyl-[acp] + NADH + H+ (R04961, EC 1.3.1.9). Catalysed by enoyl-[acyl-carrier protein] reductase I: HU718_018130. Alternatively: Decanoyl-[acp] + NADP+ <=> trans-Dec-2-enoyl-[acp] + NADPH + H+ (R04962, EC 1.3.1.10). Catalysed by enoyl-[acyl-carrier protein] reductase I: HU718_018130.
17) Decanoyl-[acp] + Malonyl-[acyl-carrier protein] => 3-Oxododecanoyl-[acp]. Decanoyl-[acp] + Malonyl-[acyl-carrier protein] <=> 3-Oxododecanoyl-[acp] + CO2 + Acyl-carrier protein (R04963, EC 2.3.1.179, 2.3.1.41). Catalysed by 3-oxoacyl-[acyl-carrier-protein] synthase I: HU718_003150, fabB; 3-oxoacyl-[acyl-carrier-protein] synthase II: HU718_003135, HU718_004570, fabF.
18) 3-Oxododecanoyl-[acp] => (3R)-3-Hydroxydodecanoyl-[acyl-carrier protein]. (3R)-3-Hydroxydodecanoyl-[acyl-carrier protein] + NADP+ <=> 3-Oxododecanoyl-[acp] + NADPH + H+ (R04964, EC 1.1.1.100). Catalysed by 3-oxoacyl-[acyl-carrier protein] reductase: HU718_003140, HU718_004330, HU718_004585, HU718_010040, HU718_015505, fabG, HU718_024325.
19) (3R)-3-Hydroxydodecanoyl-[acyl-carrier protein] => trans-Dodec-2-enoyl-[acp]. (3R)-3-Hydroxydodecanoyl-[acyl-carrier protein] <=> trans-Dodec-2-enoyl-[acp] + H2O (R04965, EC 4.2.1.59). Catalysed by 3-hydroxyacyl-[acyl-carrier protein] dehydratase / trans-2-decenoyl-[acyl-carrier protein] isomerase: fabA; 3-hydroxyacyl-[acyl-carrier-protein] dehydratase: fabZ.
20) trans-Dodec-2-enoyl-[acp] => Dodecanoyl-[acyl-carrier protein]. Dodecanoyl-[acyl-carrier protein] + NAD+ <=> trans-Dodec-2-enoyl-[acp] + NADH + H+ (R04724, EC 1.3.1.9). Catalysed by enoyl-[acyl-carrier protein] reductase I: HU718_018130. Alternatively: Dodecanoyl-[acyl-carrier protein] + NADP+ <=> trans-Dodec-2-enoyl-[acp] + NADPH + H+ (R04725, EC 1.3.1.10). Catalysed by enoyl-[acyl-carrier protein] reductase I: HU718_018130.
21) Dodecanoyl-[acyl-carrier protein] + Malonyl-[acyl-carrier protein] => 3-Oxotetradecanoyl-[acp]. Dodecanoyl-[acyl-carrier protein] + Malonyl-[acyl-carrier protein] <=> 3-Oxotetradecanoyl-[acp] + CO2 + Acyl-carrier protein (R04726, EC 2.3.1.179, 2.3.1.41). Catalysed by 3-oxoacyl-[acyl-carrier-protein] synthase I: HU718_003150, fabB; 3-oxoacyl-[acyl-carrier-protein] synthase II: HU718_003135, HU718_004570, fabF.
22) 3-Oxotetradecanoyl-[acp] => (3R)-3-Hydroxytetradecanoyl-[acyl-carrier protein]. (3R)-3-Hydroxytetradecanoyl-[acyl-carrier protein] + NADP+ <=> 3-Oxotetradecanoyl-[acp] + NADPH + H+ (R04566, EC 1.1.1.100). Catalysed by 3-oxoacyl-[acyl-carrier protein] reductase: HU718_003140, HU718_004330, HU718_004585, HU718_010040, HU718_015505, fabG, HU718_024325.
23) (3R)-3-Hydroxytetradecanoyl-[acyl-carrier protein] => trans-Tetradec-2-enoyl-[acp]. (3R)-3-Hydroxytetradecanoyl-[acyl-carrier protein] <=> trans-Tetradec-2-enoyl-[acp] + H2O (R04568, EC 4.2.1.59). Catalysed by 3-hydroxyacyl-[acyl-carrier protein] dehydratase / trans-2-decenoyl-[acyl-carrier protein] isomerase: fabA; 3-hydroxyacyl-[acyl-carrier-protein] dehydratase: fabZ.
24) trans-Tetradec-2-enoyl-[acp] => Tetradecanoyl-[acp]. Tetradecanoyl-[acp] + NAD+ <=> trans-Tetradec-2-enoyl-[acp] + NADH + H+ (R04966, EC 1.3.1.9). Catalysed by enoyl-[acyl-carrier protein] reductase I: HU718_018130. Alternatively: Tetradecanoyl-[acp] + NADP+ <=> trans-Tetradec-2-enoyl-[acp] + NADPH + H+ (R04967, EC 1.3.1.10). Catalysed by enoyl-[acyl-carrier protein] reductase I: HU718_018130.
25) Tetradecanoyl-[acp] + Malonyl-[acyl-carrier protein] => 3-Oxohexadecanoyl-[acp]. Tetradecanoyl-[acp] + Malonyl-[acyl-carrier protein] <=> 3-Oxohexadecanoyl-[acp] + CO2 + Acyl-carrier protein (R04968, EC 2.3.1.179, 2.3.1.41). Catalysed by 3-oxoacyl-[acyl-carrier-protein] synthase I: HU718_003150, fabB; 3-oxoacyl-[acyl-carrier-protein] synthase II: HU718_003135, HU718_004570, fabF.
26) 3-Oxohexadecanoyl-[acp] => (3R)-3-Hydroxypalmitoyl-[acyl-carrier protein]. (3R)-3-Hydroxypalmitoyl-[acyl-carrier protein] + NADP+ <=> 3-Oxohexadecanoyl-[acp] + NADPH + H+ (R04543, EC 1.1.1.100). Catalysed by 3-oxoacyl-[acyl-carrier protein] reductase: HU718_003140, HU718_004330, HU718_004585, HU718_010040, HU718_015505, fabG, HU718_024325.
27) (3R)-3-Hydroxypalmitoyl-[acyl-carrier protein] => trans-Hexadec-2-enoyl-[acp]. (3R)-3-Hydroxypalmitoyl-[acyl-carrier protein] <=> trans-Hexadec-2-enoyl-[acp] + H2O (R04544, EC 4.2.1.59). Catalysed by 3-hydroxyacyl-[acyl-carrier protein] dehydratase / trans-2-decenoyl-[acyl-carrier protein] isomerase: fabA; 3-hydroxyacyl-[acyl-carrier-protein] dehydratase: fabZ.
28) trans-Hexadec-2-enoyl-[acp] => Hexadecanoyl-[acp]. Hexadecanoyl-[acp] + NAD+ <=> trans-Hexadec-2-enoyl-[acp] + NADH + H+ (R04969, EC 1.3.1.9). Catalysed by enoyl-[acyl-carrier protein] reductase I: HU718_018130. Alternatively: Hexadecanoyl-[acp] + NADP+ <=> trans-Hexadec-2-enoyl-[acp] + NADPH + H+ (R04970, EC 1.3.1.10). Catalysed by enoyl-[acyl-carrier protein] reductase I: HU718_018130.

## Reaction sequence 2 (genes listed for only part of it)
1) Palmitoyl-CoA => trans-Hexadec-2-enoyl-CoA. Palmitoyl-CoA + FAD <=> trans-Hexadec-2-enoyl-CoA + FADH2 (R01279, EC 1.3.8.7, 1.3.8.8, 1.3.99.-). Catalysed by acyl-CoA dehydrogenase: HU718_010330, HU718_019500; long-chain-acyl-CoA dehydrogenase: HU718_025360; acyl-CoA dehydrogenase: HU718_022495.
2) trans-Hexadec-2-enoyl-CoA <=> (S)-3-Hydroxyhexadecanoyl-CoA. (S)-3-Hydroxyhexadecanoyl-CoA <=> trans-Hexadec-2-enoyl-CoA + H2O (R04738, EC 4.2.1.17). Catalysed by enoyl-CoA hydratase: HU718_015670; 3-hydroxyacyl-CoA dehydrogenase / enoyl-CoA hydratase / 3-hydroxybutyryl-CoA epimerase: HU718_009965; 3-hydroxyacyl-CoA dehydrogenase / enoyl-CoA hydratase / 3-hydroxybutyryl-CoA epimerase / enoyl-CoA isomerase: fadB (HU718_020820).
3) (S)-3-Hydroxyhexadecanoyl-CoA <=> 3-Oxopalmitoyl-CoA. (S)-3-Hydroxyhexadecanoyl-CoA + NAD+ <=> 3-Oxopalmitoyl-CoA + NADH + H+ (R04737, EC 1.1.1.35). Catalysed by 3-hydroxyacyl-CoA dehydrogenase / enoyl-CoA hydratase / 3-hydroxybutyryl-CoA epimerase: HU718_009965; 3-hydroxyacyl-CoA dehydrogenase / enoyl-CoA hydratase / 3-hydroxybutyryl-CoA epimerase / enoyl-CoA isomerase: fadB.
4) 3-Oxopalmitoyl-CoA <=> Tetradecanoyl-CoA + Acetyl-CoA. Tetradecanoyl-CoA + Acetyl-CoA <=> CoA + 3-Oxopalmitoyl-CoA (R03991, EC 2.3.1.16). Catalysed by acetyl-CoA acyltransferase: fadA (HU718_020815), HU718_022035.
5) Tetradecanoyl-CoA => trans-Tetradec-2-enoyl-CoA. Tetradecanoyl-CoA + FAD <=> trans-Tetradec-2-enoyl-CoA + FADH2 (R03990, EC 1.3.8.7, 1.3.8.8, 1.3.99.-). Catalysed by acyl-CoA dehydrogenase: HU718_010330, HU718_019500; long-chain-acyl-CoA dehydrogenase: HU718_025360; acyl-CoA dehydrogenase: HU718_022495.
6) trans-Tetradec-2-enoyl-CoA <=> (S)-3-Hydroxytetradecanoyl-CoA. (S)-3-Hydroxytetradecanoyl-CoA <=> trans-Tetradec-2-enoyl-CoA + H2O (R04740, EC 4.2.1.17). Catalysed by enoyl-CoA hydratase: HU718_015670; 3-hydroxyacyl-CoA dehydrogenase / enoyl-CoA hydratase / 3-hydroxybutyryl-CoA epimerase: HU718_009965; 3-hydroxyacyl-CoA dehydrogenase / enoyl-CoA hydratase / 3-hydroxybutyryl-CoA epimerase / enoyl-CoA isomerase: fadB.
7) (S)-3-Hydroxytetradecanoyl-CoA <=> 3-Oxotetradecanoyl-CoA. (S)-3-Hydroxytetradecanoyl-CoA + NAD+ <=> 3-Oxotetradecanoyl-CoA + NADH (R04739, EC 1.1.1.35). Catalysed by 3-hydroxyacyl-CoA dehydrogenase / enoyl-CoA hydratase / 3-hydroxybutyryl-CoA epimerase: HU718_009965; 3-hydroxyacyl-CoA dehydrogenase / enoyl-CoA hydratase / 3-hydroxybutyryl-CoA epimerase / enoyl-CoA isomerase: fadB.
8) 3-Oxotetradecanoyl-CoA <=> Lauroyl-CoA + Acetyl-CoA. Lauroyl-CoA + Acetyl-CoA <=> CoA + 3-Oxotetradecanoyl-CoA (R03858, EC 2.3.1.16). Catalysed by acetyl-CoA acyltransferase: fadA, HU718_022035.
9) Lauroyl-CoA => 2-trans-Dodecenoyl-CoA. Lauroyl-CoA + FAD <=> 2-trans-Dodecenoyl-CoA + FADH2 (R03857, EC 1.3.8.7, 1.3.8.8, 1.3.99.-). Catalysed by acyl-CoA dehydrogenase: HU718_010330, HU718_019500; long-chain-acyl-CoA dehydrogenase: HU718_025360; acyl-CoA dehydrogenase: HU718_022495.
10) 2-trans-Dodecenoyl-CoA <=> (S)-3-Hydroxydodecanoyl-CoA. (S)-3-Hydroxydodecanoyl-CoA <=> 2-trans-Dodecenoyl-CoA + H2O (R04170, EC 4.2.1.17). Catalysed by enoyl-CoA hydratase: HU718_015670; 3-hydroxyacyl-CoA dehydrogenase / enoyl-CoA hydratase / 3-hydroxybutyryl-CoA epimerase: HU718_009965; 3-hydroxyacyl-CoA dehydrogenase / enoyl-CoA hydratase / 3-hydroxybutyryl-CoA epimerase / enoyl-CoA isomerase: fadB.
11) (S)-3-Hydroxydodecanoyl-CoA <=> 3-Oxododecanoyl-CoA. (S)-3-Hydroxydodecanoyl-CoA + NAD+ <=> 3-Oxododecanoyl-CoA + NADH + H+ (R04741, EC 1.1.1.35). Catalysed by 3-hydroxyacyl-CoA dehydrogenase / enoyl-CoA hydratase / 3-hydroxybutyryl-CoA epimerase: HU718_009965; 3-hydroxyacyl-CoA dehydrogenase / enoyl-CoA hydratase / 3-hydroxybutyryl-CoA epimerase / enoyl-CoA isomerase: fadB.
12) 3-Oxododecanoyl-CoA <=> Decanoyl-CoA + Acetyl-CoA. Decanoyl-CoA + Acetyl-CoA <=> CoA + 3-Oxododecanoyl-CoA (R04742, EC 2.3.1.16). Catalysed by acetyl-CoA acyltransferase: fadA, HU718_022035.
13) Decanoyl-CoA => trans-Dec-2-enoyl-CoA. Decanoyl-CoA + FAD <=> trans-Dec-2-enoyl-CoA + FADH2 (R04754, EC 1.3.8.7, 1.3.8.8, 1.3.99.-). Catalysed by acyl-CoA dehydrogenase: HU718_010330, HU718_019500; long-chain-acyl-CoA dehydrogenase: HU718_025360; acyl-CoA dehydrogenase: HU718_022495.
14) trans-Dec-2-enoyl-CoA <=> (S)-Hydroxydecanoyl-CoA. (S)-Hydroxydecanoyl-CoA <=> trans-Dec-2-enoyl-CoA + H2O (R04744, EC 4.2.1.17). Catalysed by enoyl-CoA hydratase: HU718_015670; 3-hydroxyacyl-CoA dehydrogenase / enoyl-CoA hydratase / 3-hydroxybutyryl-CoA epimerase: HU718_009965; 3-hydroxyacyl-CoA dehydrogenase / enoyl-CoA hydratase / 3-hydroxybutyryl-CoA epimerase / enoyl-CoA isomerase: fadB.
15) (S)-Hydroxydecanoyl-CoA <=> 3-Oxodecanoyl-CoA. Reaction R04743. No gene is listed for this step.
16) 3-Oxodecanoyl-CoA <=> Octanoyl-CoA + Acetyl-CoA. Octanoyl-CoA + Acetyl-CoA <=> CoA + 3-Oxodecanoyl-CoA (R03778, EC 2.3.1.16). Catalysed by acetyl-CoA acyltransferase: fadA, HU718_022035.
17) Octanoyl-CoA => trans-Oct-2-enoyl-CoA. Octanoyl-CoA + FAD <=> trans-Oct-2-enoyl-CoA + FADH2 (R03777, EC 1.3.8.7, 1.3.8.8, 1.3.99.-). Catalysed by acyl-CoA dehydrogenase: HU718_010330, HU718_019500; long-chain-acyl-CoA dehydrogenase: HU718_025360; acyl-CoA dehydrogenase: HU718_022495.
18) trans-Oct-2-enoyl-CoA <=> (S)-3-Hydroxyoctanoyl-CoA. (S)-3-Hydroxyoctanoyl-CoA <=> trans-Oct-2-enoyl-CoA + H2O (R04746, EC 4.2.1.17). Catalysed by enoyl-CoA hydratase: HU718_015670; 3-hydroxyacyl-CoA dehydrogenase / enoyl-CoA hydratase / 3-hydroxybutyryl-CoA epimerase: HU718_009965; 3-hydroxyacyl-CoA dehydrogenase / enoyl-CoA hydratase / 3-hydroxybutyryl-CoA epimerase / enoyl-CoA isomerase: fadB.
19) (S)-3-Hydroxyoctanoyl-CoA <=> 3-Oxooctanoyl-CoA. (S)-3-Hydroxyoctanoyl-CoA + NAD+ <=> 3-Oxooctanoyl-CoA + NADH + H+ (R04745, EC 1.1.1.35). Catalysed by 3-hydroxyacyl-CoA dehydrogenase / enoyl-CoA hydratase / 3-hydroxybutyryl-CoA epimerase: HU718_009965; 3-hydroxyacyl-CoA dehydrogenase / enoyl-CoA hydratase / 3-hydroxybutyryl-CoA epimerase / enoyl-CoA isomerase: fadB.
20) 3-Oxooctanoyl-CoA <=> Hexanoyl-CoA + Acetyl-CoA. Hexanoyl-CoA + Acetyl-CoA <=> CoA + 3-Oxooctanoyl-CoA (R04747, EC 2.3.1.16). Catalysed by acetyl-CoA acyltransferase: fadA, HU718_022035.
21) Hexanoyl-CoA => trans-Hex-2-enoyl-CoA. Hexanoyl-CoA + FAD <=> trans-Hex-2-enoyl-CoA + FADH2 (R04751, EC 1.3.8.1, 1.3.8.7, 1.3.8.8, 1.3.99.-). Catalysed by butyryl-CoA dehydrogenase: HU718_015675; acyl-CoA dehydrogenase: HU718_010330, HU718_019500; long-chain-acyl-CoA dehydrogenase: HU718_025360; acyl-CoA dehydrogenase: HU718_022495.
22) trans-Hex-2-enoyl-CoA <=> (S)-Hydroxyhexanoyl-CoA. (S)-Hydroxyhexanoyl-CoA <=> trans-Hex-2-enoyl-CoA + H2O (R04749, EC 4.2.1.17). Catalysed by enoyl-CoA hydratase: HU718_015670; 3-hydroxyacyl-CoA dehydrogenase / enoyl-CoA hydratase / 3-hydroxybutyryl-CoA epimerase: HU718_009965; 3-hydroxyacyl-CoA dehydrogenase / enoyl-CoA hydratase / 3-hydroxybutyryl-CoA epimerase / enoyl-CoA isomerase: fadB.
23) (S)-Hydroxyhexanoyl-CoA <=> 3-Oxohexanoyl-CoA. (S)-Hydroxyhexanoyl-CoA + NAD+ <=> 3-Oxohexanoyl-CoA + NADH + H+ (R04748, EC 1.1.1.35). Catalysed by 3-hydroxyacyl-CoA dehydrogenase / enoyl-CoA hydratase / 3-hydroxybutyryl-CoA epimerase: HU718_009965; 3-hydroxyacyl-CoA dehydrogenase / enoyl-CoA hydratase / 3-hydroxybutyryl-CoA epimerase / enoyl-CoA isomerase: fadB.
24) 3-Oxohexanoyl-CoA <=> Butanoyl-CoA + Acetyl-CoA. Acetyl-CoA + Butanoyl-CoA <=> CoA + 3-Oxohexanoyl-CoA (R01177, EC 2.3.1.16, 2.3.1.9). Catalysed by acetyl-CoA C-acetyltransferase: HU718_004335, HU718_009960, HU718_011860, HU718_015680; acetyl-CoA acyltransferase: fadA, HU718_022035.
25) Butanoyl-CoA <=> Crotonoyl-CoA. Butanoyl-CoA + FAD <=> FADH2 + Crotonoyl-CoA (R01175, EC 1.3.8.1, 1.3.8.7, 1.3.99.-). Catalysed by butyryl-CoA dehydrogenase: HU718_015675; acyl-CoA dehydrogenase: HU718_010330, HU718_019500; acyl-CoA dehydrogenase: HU718_022495.
26) Crotonoyl-CoA <=> (S)-3-Hydroxybutanoyl-CoA. (S)-3-Hydroxybutanoyl-CoA <=> Crotonoyl-CoA + H2O (R03026, EC 4.2.1.17). Catalysed by enoyl-CoA hydratase: HU718_015670; 3-hydroxyacyl-CoA dehydrogenase / enoyl-CoA hydratase / 3-hydroxybutyryl-CoA epimerase: HU718_009965; 3-hydroxyacyl-CoA dehydrogenase / enoyl-CoA hydratase / 3-hydroxybutyryl-CoA epimerase / enoyl-CoA isomerase: fadB.
27) (S)-3-Hydroxybutanoyl-CoA <=> Acetoacetyl-CoA. (S)-3-Hydroxybutanoyl-CoA + NAD+ <=> Acetoacetyl-CoA + NADH + H+ (R01975, EC 1.1.1.35). Catalysed by 3-hydroxyacyl-CoA dehydrogenase / enoyl-CoA hydratase / 3-hydroxybutyryl-CoA epimerase: HU718_009965; 3-hydroxyacyl-CoA dehydrogenase / enoyl-CoA hydratase / 3-hydroxybutyryl-CoA epimerase / enoyl-CoA isomerase: fadB.
28) Acetoacetyl-CoA <=> Acetyl-CoA. 2 Acetyl-CoA <=> CoA + Acetoacetyl-CoA (R00238, EC 2.3.1.16, 2.3.1.9). Catalysed by acetyl-CoA C-acetyltransferase: HU718_004335, HU718_009960, HU718_011860, HU718_015680; acetyl-CoA acyltransferase: fadA, HU718_022035.

## Reaction sequence 3 (genes listed for only part of it)
1) Acetyl-CoA => Malonyl-CoA. ATP + Acetyl-CoA + HCO3- <=> ADP + Orthophosphate + Malonyl-CoA (R00742, EC 6.4.1.2). Catalysed by acetyl-CoA carboxylase, biotin carboxylase subunit: accC (HU718_004145); acetyl-CoA carboxylase carboxyl transferase subunit alpha: HU718_006705; acetyl-CoA carboxylase carboxyl transferase subunit beta: accD (HU718_010825); acetyl-CoA carboxylase biotin carboxyl carrier protein: accB (HU718_004150).
2) Malonyl-CoA => Malonyl-[acyl-carrier protein]. Malonyl-CoA + Acyl-carrier protein <=> CoA + Malonyl-[acyl-carrier protein] (R01626, EC 2.3.1.39). Catalysed by [acyl-carrier-protein] S-malonyltransferase: fabD (HU718_022365).
3) From the substrate of step 1: Acetyl-CoA => Acetyl-[acyl-carrier protein]. Reaction R01624. No gene is listed for this step.
4) Acetyl-[acyl-carrier protein] + Malonyl-[acyl-carrier protein] => Acetoacetyl-[acp]. Reaction R04355 (HU718_003150, fabB, HU718_003135, HU718_004570, fabF), as in step 1 of reaction sequence 1.
* Alternative to steps 3-4: Acetyl-CoA + Malonyl-[acyl-carrier protein] => Acetoacetyl-[acp]. Acetyl-CoA + Malonyl-[acyl-carrier protein] <=> Acetoacetyl-[acp] + CoA + CO2 (R10707, EC 2.3.1.180). Catalysed by 3-oxoacyl-[acyl-carrier-protein] synthase III: HU718_008860.

## Further reactions
* Hexadecanoic acid => Palmitoyl-CoA. ATP + Hexadecanoic acid + CoA <=> AMP + Palmitoyl-CoA + Diphosphate (R01280, EC 6.2.1.3). Catalysed by long-chain-fatty-acid---CoA ligase: HU718_022630, fadD1 (HU718_023570), fadD2 (HU718_023575).
* Hexadecanoyl-[acp] => 3-Oxostearoyl-[acp]. Hexadecanoyl-[acp] + Malonyl-[acyl-carrier protein] <=> 3-Oxostearoyl-[acp] + Acyl-carrier protein + CO2 (R07762, EC 2.3.1.179, 2.3.1.41). Catalysed by 3-oxoacyl-[acyl-carrier-protein] synthase I: HU718_003150, fabB; 3-oxoacyl-[acyl-carrier-protein] synthase II: HU718_003135, HU718_004570, fabF.
* 3-Oxostearoyl-[acp] => (3R)-3-Hydroxyoctadecanoyl-[acyl-carrier protein]. 3-Oxostearoyl-[acp] + NADPH + H+ <=> (3R)-3-Hydroxyoctadecanoyl-[acyl-carrier protein] + NADP+ (R07763, EC 1.1.1.100). Catalysed by 3-oxoacyl-[acyl-carrier protein] reductase: HU718_003140, HU718_004330, HU718_004585, HU718_010040, HU718_015505, fabG, HU718_024325.
* (3R)-3-Hydroxyoctadecanoyl-[acyl-carrier protein] => (2E)-Octadecenoyl-[acp]. (3R)-3-Hydroxyoctadecanoyl-[acyl-carrier protein] <=> (2E)-Octadecenoyl-[acp] + H2O (R07764, EC 2.3.1.-, 4.2.1.-). Catalysed by 3-hydroxyacyl-[acyl-carrier-protein] dehydratase: fabZ.
* (2E)-Octadecenoyl-[acp] => Octadecanoyl-[acyl-carrier protein]. (2E)-Octadecenoyl-[acp] + NADH + H+ <=> Octadecanoyl-[acyl-carrier protein] + NAD+ (R07765, EC 1.3.1.9). Catalysed by enoyl-[acyl-carrier protein] reductase I: HU718_018130.
* Links Stearoyl-CoA and Oleoyl-CoA. Stearoyl-CoA + 2 Ferrocytochrome b5 + Oxygen + 2 H+ <=> Oleoyl-CoA + 2 Ferricytochrome b5 + 2 H2O (R02222, EC 1.14.19.1). Catalysed by stearoyl-CoA desaturase (Delta-9 desaturase): HU718_001945.

Name of this pathway: Fatty acid metabolism - Pseudomonas tensinigenes
KEGG pathway ptz01212
Class: Pathway map

## Modules complete in this genome
* beta-Oxidation, acyl-CoA synthesis (M00086)
* Fatty acid biosynthesis, initiation (M00082)
* Fatty acid biosynthesis, elongation (M00083)
* beta-Oxidation (M00087)
